A KEGG organism pathway
Organism: Brucella sp. 09RB8471 (Prokaryotes > Bacteria > Alphaproteobacteria > Brucella)
Derived from the reference map by orthology, which does not show that the pathway is active here.

Reaction sequence 1
Step 1: L-Glutamate => gamma-L-Glutamyl-L-cysteine. ATP + L-Glutamate + L-Cysteine <=> ADP + Orthophosphate + gamma-L-Glutamyl-L-cysteine (R00894, EC 6.3.2.2). Catalysed by glutamate---cysteine ligase: BKD03_04560.
Step 2: gamma-L-Glutamyl-L-cysteine => Glutathione. ATP + gamma-L-Glutamyl-L-cysteine + Glycine <=> ADP + Orthophosphate + Glutathione (R00497, EC 6.3.2.3). Catalysed by glutathione synthase: BKD03_11130.

Further reactions
- 5-Oxoproline => L-Glutamate. ATP + 5-Oxoproline + 2 H2O <=> ADP + Orthophosphate + L-Glutamate (R00251, EC 3.5.2.9). Catalysed by 5-oxoprolinase (ATP-hydrolysing): BKD03_03325.
- NADPH + Glutathione disulfide => NADP+ + Glutathione. 2 Glutathione + NADP+ <=> Glutathione disulfide + NADPH + H+ (R00115, EC 1.8.1.7). Catalysed by glutathione reductase (NADPH): BKD03_16825.
- Cys-Gly => Glycine + L-Cysteine. Cys-Gly + H2O <=> L-Cysteine + Glycine (R00899, EC 3.4.11.1, 3.4.11.2). Catalysed by leucyl aminopeptidase: BKD03_07440, BKD03_10890; aminopeptidase N: BKD03_07755.
- RX + Glutathione => R-S-Glutathione. RX + Glutathione <=> Halide + R-S-Glutathione (R03522, EC 2.5.1.18). Catalysed by glutathione S-transferase: BKD03_05585, BKD03_05820, BKD03_07370, BKD03_14345, BKD03_16515.
- R-S-Cysteinylglycine => S-Substituted L-cysteine + Glycine. R-S-Cysteinylglycine + H2O <=> S-Substituted L-cysteine + Glycine (R04951, EC 3.4.11.1, 3.4.11.2). Catalysed by leucyl aminopeptidase: BKD03_07440, BKD03_10890; aminopeptidase N: BKD03_07755.
- Glutathione <=> Cys-Gly + 5-Oxoproline (R11861, EC 4.3.2.7). Catalysed by glutathione-specific gamma-glutamylcyclotransferase: BKD03_11815.
- Glutathione => Glutathione disulfide. 2 Glutathione + ROOH <=> Glutathione disulfide + H2O + ROH (R12578, EC 1.11.1.27). Catalysed by glutaredoxin/glutathione-dependent peroxiredoxin: BKD03_08390.
- NADP+ => NADPH. Isocitrate + NADP+ <=> 2-Oxoglutarate + CO2 + NADPH + H+ (R00267, EC 1.1.1.42). Catalysed by isocitrate dehydrogenase: BKD03_16130.
- NADP+ => NADPH. 6-Phospho-D-gluconate + NADP+ <=> D-Ribulose 5-phosphate + CO2 + NADPH + H+ (R01528, EC 1.1.1.44). Catalysed by 6-phosphogluconate dehydrogenase: BKD03_01320.
- NADP+ => NADPH. beta-D-Glucose 6-phosphate + NADP+ <=> D-Glucono-1,5-lactone 6-phosphate + NADPH + H+ (R02736, EC 1.1.1.363, 1.1.1.49). Catalysed by glucose-6-phosphate 1-dehydrogenase: BKD03_04640.
- L-Ornithine => Putrescine. L-Ornithine <=> Putrescine + CO2 (R00670, EC 4.1.1.17). Catalysed by ornithine decarboxylase: BKD03_01275.

This pathway is Glutathione metabolism - Brucella sp. 09RB8471.
KEGG pathway brj00480
Class: Metabolism > Metabolism of other amino acids

Modules complete in this genome
- Glutathione biosynthesis, glutamate => glutathione (M00118)
